Glycerolipid metabolism in Veillonella dispar
Subsystem of 39778.224 (emmamglass/Bacterial_Pathogens_GENRE_Database), a genome-scale metabolic model of Veillonella dispar. It holds 8 reactions and 11 genes.
The model file names no subsystems; reactions are grouped by the subsystem or pathway that their identifiers have in BiGG, VMH, KEGG or MetaCyc, so a group may be only a fragment of its pathway.
Gene identifiers with a prefix, such as ful:C4N20_08790, appear to be sequence matches in KEGG and can belong to other species.

reaction | equation | compartment | EC | gene rule | PMID
Glycerol:Nad+ 2-Oxidoreductase | Glycerol + NAD <=> Glycerone + NADH + H+ | cytosol | 1.1.1.6 | ful:C4N20_08790 | -
D-Glyceraldehyde:Nad+ Oxidoreductase | H2O + NAD + D-Glyceraldehyde => Glycerate + NADH + 2 H+ | cytosol | 1.2.1.3 | vdn:NCTC11831_01493 | -
Phosphatidylglycerol:Membrane-Derived-Oligosaccharide-D-Glucose Glycerophosphotransferase | Phosphatidylglycerol + Diglucosyl-diacylglycerol <=> Glycerophosphoglycoglycerolipid + 1,2-Diacyl-sn-glycerol | cytosol | 2.7.8.20 | sri:SELR_26530 or vdn:NCTC11831_00018 | -
ATP:1,2-diacylglycerol 3-phosphotransferase | ATP + 1,2-Diacyl-sn-glycerol <=> 1,2-diacyl-sn-glycerol 3-phosphate + ADP + H+ | cytosol | 2.7.1.107 | vdn:NCTC11831_01838 or apr:Apre_0330 | -
Acyl-Coa:1-Acyl-Sn-Glycerol-3-Phosphate 2-O-Acyltransferase | CoA + 2 H+ + 1,2-diacyl-sn-glycerol 3-phosphate <=> 1-Acyl-sn-glycerol 3-phosphate + Acyl-CoA | cytosol | 2.3.1.51 | vdn:NCTC11831_01116 | -
acyl-CoA:sn-glycerol-3-phosphate 1-O-acyltransferase | Glycerol-3-phosphate + Acyl-CoA + H+ <=> 1-Acyl-sn-glycerol 3-phosphate + CoA | cytosol | 2.3.1.15 | vdn:NCTC11831_01242 or vdn:NCTC11831_01113 | -
UDPglucose:1,2-diacylglycerol 3-D-glucosyltransferase | UDP-glucose + 1,2-Diacyl-sn-glycerol <=> Glcbeta1->3acyl2Gro + UDP | cytosol | 2.4.1.157, 2.4.1.336 | vdn:NCTC11831_00465 or btp:D805_1342 | -
Diglucosyl diacylglycerol synthase | Glcbeta1->3acyl2Gro + UDP-glucose <=> Diglucosyl-diacylglycerol + UDP | cytosol | 2.4.1.-, 2.4.1.315 | vdn:NCTC11831_00465 | -